Valine, leucine and isoleucine degradation in an organism or community that the file does not name
Subsystem of Flavobacterium_sp_S21_bc17_testmultiplegenomes (TheMEMOLab/SalmonMicrobialGenomeAtlas_SMGA), a genome-scale metabolic model of an organism or community that the file does not name. It holds 18 reactions and 15 genes.
The model file names no subsystems; reactions are grouped by the subsystem or pathway that their identifiers have in BiGG, VMH, KEGG or MetaCyc, so a group may be only a fragment of its pathway.

reaction | equation | compartment | EC | gene rule | PMID
R_rxn00602: Methylmalonyl CoA CoA carbonylmutase | Succinyl-CoA → mmcoa_R | cytosol | 5.4.99.2 | Flavobacterium_sp._S21_bc17__testmultiplegenomes.RAST.CDS.2934 or Flavobacterium_sp._S21_bc17__testmultiplegenomes.RAST.CDS.841 or Flavobacterium_sp._S21_bc17__testmultiplegenomes.RAST.CDS.2935 | -
R_rxn00676: acetyl CoA propanoyl CoA 2 C acetyltransferase | Acetyl-CoA + Propanoyl-CoA ⇌ Coenzyme A + 2-Methyl-3-acetoacetyl-CoA | cytosol | 2.3.1.16, 2.3.1.9 | Flavobacterium_sp._S21_bc17__testmultiplegenomes.RAST.CDS.1568 or Flavobacterium_sp._S21_bc17__testmultiplegenomes.RAST.CDS.1006 | -
R_rxn02933: 2S 3S 3 hydroxy 2 methylbutanoyl CoA NAD plus oxidoreductase | Nicotinamide adenine dinucleotide + (S)-3-Hydroxy-2-methylbutyryl-CoA ⇌ H+ + Nicotinamide adenine dinucleotide - reduced + 2-Methyl-3-acetoacetyl-CoA | cytosol | 1.1.1.178, 1.1.1.35 | Flavobacterium_sp._S21_bc17__testmultiplegenomes.RAST.CDS.2333 or Flavobacterium_sp._S21_bc17__testmultiplegenomes.RAST.CDS.2307 | -
R_rxn00804: L leucine NAD plus oxidoreductase deaminating | H2O + Nicotinamide adenine dinucleotide + L-Leucine ⇌ H+ + Ammonium + Nicotinamide adenine dinucleotide - reduced + 4-Methyl-2-oxopentanoate | cytosol | 1.4.1.9 | Flavobacterium_sp._S21_bc17__testmultiplegenomes.RAST.CDS.939 | -
R_rxn00806: L Leucine 2 oxoglutarate aminotransferase | 2-Oxoglutarate + L-Leucine ⇌ L-Glutamate + 4-Methyl-2-oxopentanoate | cytosol | 2.6.1.42, 2.6.1.6, 2.6.1.67 | Flavobacterium_sp._S21_bc17__testmultiplegenomes.RAST.CDS.990 | -
R_rxn07432: R07601 | H+ + Thiamine diphosphate + 4-Methyl-2-oxopentanoate → CO2 + 3-Methyl-1-hydroxybutyl-TPP | cytosol | 1.2.4.4 | Flavobacterium_sp._S21_bc17__testmultiplegenomes.RAST.CDS.2017 and Flavobacterium_sp._S21_bc17__testmultiplegenomes.RAST.CDS.2017 | -
R_rxn00903: L Valine 2 oxoglutarate aminotransferase | 2-Oxoglutarate + L-Valine ⇌ L-Glutamate + 3-Methyl-2-oxobutanoate | cytosol | 2.6.1.42, 2.6.1.6 | Flavobacterium_sp._S21_bc17__testmultiplegenomes.RAST.CDS.990 | -
R_rxn01045: L Valine NAD plus oxidoreductasedeaminating | H2O + Nicotinamide adenine dinucleotide + L-Valine ⇌ H+ + Ammonium + Nicotinamide adenine dinucleotide - reduced + 3-Methyl-2-oxobutanoate | cytosol | 1.4.1.-, 1.4.1.23, 1.4.1.9 | Flavobacterium_sp._S21_bc17__testmultiplegenomes.RAST.CDS.939 | -
R_rxn07430: R07599 | H+ + Thiamine diphosphate + 3-Methyl-2-oxobutanoate → CO2 + 2m1hptpp | cytosol | 1.2.4.4 | Flavobacterium_sp._S21_bc17__testmultiplegenomes.RAST.CDS.2017 and Flavobacterium_sp._S21_bc17__testmultiplegenomes.RAST.CDS.2017 | -
R_rxn07431: R07600 | Lipoamide + 2m1hptpp ⇌ Thiamine diphosphate + S-(2-Methylpropanoyl)-dihydrolipoamide | cytosol | 1.2.4.4 | Flavobacterium_sp._S21_bc17__testmultiplegenomes.RAST.CDS.2017 and Flavobacterium_sp._S21_bc17__testmultiplegenomes.RAST.CDS.2017 | -
R_rxn01925: 2 methylpropanoyl CoA enzyme N6 dihydrolipoyllysine S 2 methylpropanoyltransferase | Dihydrolipoamide + Isobutyryl-CoA ⇌ Coenzyme A + S-(2-Methylpropanoyl)-dihydrolipoamide | cytosol | 2.3.1.168 | Flavobacterium_sp._S21_bc17__testmultiplegenomes.RAST.CDS.2768 | -
R_rxn07434: R07603 | H+ + Thiamine diphosphate + (S)-3-Methyl-2-oxopentanoate → CO2 + 2m1hbtpp | cytosol | 1.2.4.4 | Flavobacterium_sp._S21_bc17__testmultiplegenomes.RAST.CDS.2017 and Flavobacterium_sp._S21_bc17__testmultiplegenomes.RAST.CDS.2017 | -
R_rxn01575: L Isoleucine 2 oxoglutarate aminotransferase | 2-Oxoglutarate + L-Isoleucine ⇌ L-Glutamate + (S)-3-Methyl-2-oxopentanoate | cytosol | 2.6.1.42 | Flavobacterium_sp._S21_bc17__testmultiplegenomes.RAST.CDS.990 | -
R_rxn01355: Propanoyl CoA carbon dioxide ligase ADP forming | ATP + Bicarbonate + Propanoyl-CoA → H+ + ADP + Phosphate + mmcoa_S | cytosol | 6.4.1.3 | Flavobacterium_sp._S21_bc17__testmultiplegenomes.RAST.CDS.891 | -
R_rxn01504: S 3 Hydroxy 3 methylglutaryl CoA hydro lyase trans 3 methylglutaconyl CoA forming | Hydroxymethylglutaryl CoA ⇌ H2O + 3-Methylglutaconyl-CoA | cytosol | 4.2.1.18 | Flavobacterium_sp._S21_bc17__testmultiplegenomes.RAST.CDS.3456 | -
R_rxn02889: 3 Methylcrotonoyl CoA carbon dioxide ligase ADP forming | ATP + Bicarbonate + 3-Methylbut-2-enoyl-CoA → H+ + ADP + Phosphate + 3-Methylglutaconyl-CoA | cytosol | 6.4.1.4 | Flavobacterium_sp._S21_bc17__testmultiplegenomes.RAST.CDS.2532 | -
R_rxn02934: 2S 3S 3 Hydroxy 2 methylbutanoyl CoA hydro liase | (S)-3-Hydroxy-2-methylbutyryl-CoA ⇌ H2O + Trans-2-Methylbut-2-enoyl-CoA | cytosol | 4.2.1.17 | Flavobacterium_sp._S21_bc17__testmultiplegenomes.RAST.CDS.3790 | -
R_rxn02949: S 3 Hydroxyisobutyryl CoA hydro lyase | H2O + 2-Methylprop-2-enoyl-CoA ⇌ (S)-3-Hydroxyisobutyryl-CoA | cytosol | 4.2.1.17 | Flavobacterium_sp._S21_bc17__testmultiplegenomes.RAST.CDS.3790 | -

Genes: Flavobacterium_sp._S21_bc17__testmultiplegenomes.RAST.CDS.2934, Flavobacterium_sp._S21_bc17__testmultiplegenomes.RAST.CDS.841, Flavobacterium_sp._S21_bc17__testmultiplegenomes.RAST.CDS.2935, Flavobacterium_sp._S21_bc17__testmultiplegenomes.RAST.CDS.1568, Flavobacterium_sp._S21_bc17__testmultiplegenomes.RAST.CDS.1006, Flavobacterium_sp._S21_bc17__testmultiplegenomes.RAST.CDS.939, Flavobacterium_sp._S21_bc17__testmultiplegenomes.RAST.CDS.990, Flavobacterium_sp._S21_bc17__testmultiplegenomes.RAST.CDS.891, Flavobacterium_sp._S21_bc17__testmultiplegenomes.RAST.CDS.3456, Flavobacterium_sp._S21_bc17__testmultiplegenomes.RAST.CDS.2768, Flavobacterium_sp._S21_bc17__testmultiplegenomes.RAST.CDS.2532, Flavobacterium_sp._S21_bc17__testmultiplegenomes.RAST.CDS.2333, Flavobacterium_sp._S21_bc17__testmultiplegenomes.RAST.CDS.2307, Flavobacterium_sp._S21_bc17__testmultiplegenomes.RAST.CDS.3790, Flavobacterium_sp._S21_bc17__testmultiplegenomes.RAST.CDS.2017